One subsystem of filtered-Reactions.tbl (DriesClose/Validation-PaRMMoSaHN), a genome-scale metabolic model of an organism or community that the file does not name: 13 reactions and 3 genes.

- H2O + H+ + Adenosine → NH3 + Inosine in the cytosol. Adenosine aminohydrolase (EC 3.5.4.4), encoded by HFBJIN_06340.
- Phosphate + Inosine ⇌ Ribose 1-phosphate + HYXN in the cytosol. inosine:phosphate alpha-D-ribosyltransferase (EC 2.4.2.1), encoded by HFBJIN_16220 or HFBJIN_21045.
- Phosphate + Deoxyinosine ⇌ HYXN + deoxyribose-1-phosphate in the cytosol. Deoxyinosine:orthophosphate ribosyltransferase (EC 2.4.2.1), encoded by HFBJIN_16220 or HFBJIN_21045.
- Phosphate + Deoxyguanosine ⇌ Guanine + deoxyribose-1-phosphate in the cytosol. Deoxyguanosine:orthophosphate ribosyltransferase (EC 2.4.2.1), encoded by HFBJIN_16220 or HFBJIN_21045.
- Phosphate + Guanosine ⇌ Ribose 1-phosphate + Guanine in the cytosol. guanosine:phosphate alpha-D-ribosyltransferase (EC 2.4.2.1), encoded by HFBJIN_16220 or HFBJIN_21045.
- Phosphate + Adenosine ⇌ Adenine + Ribose 1-phosphate in the cytosol. Adenosine:phosphate alpha-D-ribosyltransferase (EC 2.4.2.1), encoded by HFBJIN_16220 or HFBJIN_21045.
- Phosphate + Deoxyadenosine ⇌ Adenine + deoxyribose-1-phosphate in the cytosol. Deoxyadenosine:orthophosphate ribosyltransferase (EC 2.4.2.1), encoded by HFBJIN_16220 or HFBJIN_21045.
- Phosphate + Deoxyuridine ⇌ Uracil + deoxyribose-1-phosphate in the cytosol. deoxyuridine:orthophosphate 2-deoxy-D-ribosyltransferase (EC 2.4.2.1), encoded by HFBJIN_16220 or HFBJIN_21045.
- Phosphate + Nebularine ⇌ Ribose 1-phosphate + Purine in the cytosol. purine-nucleoside:phosphate ribosyltransferase (EC 2.4.2.1), encoded by HFBJIN_16220 or HFBJIN_21045.
- Phosphate + N-Ribosylnicotinamide → H+ + Ribose 1-phosphate + Nicotinamide in the cytosol. N-Ribosylnicotinamide:orthophosphate ribosyltransferase (EC 2.4.2.1), encoded by HFBJIN_16220 or HFBJIN_21045.
- Phosphate + Nicotinate D-ribonucleoside → H+ + Ribose 1-phosphate + Niacin in the cytosol. Nicotinate D-ribonucleoside:orthophosphate ribosyltransferase (EC 2.4.2.1), encoded by HFBJIN_16220 or HFBJIN_21045.
- Phosphate + Xanthosine → Ribose 1-phosphate + XAN in the cytosol. Xanthosine:orthophosphate ribosyltransferase (EC 2.4.2.1), encoded by HFBJIN_16220 or HFBJIN_21045.
- H2O + H+ + Deoxyadenosine → NH3 + Deoxyinosine in the cytosol. Deoxyadenosine aminohydrolase (EC 3.5.4.4), encoded by HFBJIN_06340.

Subsystem: purine deoxyribonucleosides degradation I